One subsystem of Achromobacter xylosoxidans GCA_001299055.1 (cristalzucsd/Achromobacter_xylosoxidans), a genome-scale metabolic model of Achromobacter xylosoxidans: 18 reactions and 21 genes.
The model file names no subsystems; reactions are grouped by the subsystem or pathway that their identifiers have in BiGG, VMH, KEGG or MetaCyc, so a group may be only a fragment of its pathway.

1. Homoserine O-succinyltransferase, EC 2.3.1.46
   L-Homoserine + Succinyl-CoA → O-Succinyl-L-homoserine + CoA  (cytoplasm)

2. O-succinylhomoserine lyase (L-cysteine), EC 2.5.1.48
   L-Cysteine + O-Succinyl-L-homoserine → H+ + L-Cystathionine + Succinate  (cytoplasm)
   Genes: G_CUI55409__46__1

3. Cystathionine b-lyase, EC 4.4.1.8
   L-Cystathionine + H2O → Ammonium + Pyruvate + L-Homocysteine  (cytoplasm)
   Genes: G_CUJ48086__46__1 or G_CUI87299__46__1 or G_CUJ43670__46__1 or G_CUJ69410__46__1

4. Methionine synthase, EC 2.1.1.13
   5-Methyltetrahydrofolate + L-Homocysteine → H+ + L-Methionine + 5,6,7,8-Tetrahydrofolate  (cytoplasm)
   Genes: G_CUJ30168__46__1 or G_CUI40601__46__1 or G_CUI62105__46__1 or G_CUI70779__46__1

5. Methionine adenosyltransferase, EC 2.5.1.6
   L-Methionine + ATP + H2O → Phosphate + S-Adenosyl-L-methionine + Diphosphate  (cytoplasm)
   Genes: G_CUJ56502__46__1

6. Homocysteine S-methyltransferase, EC 2.1.1.10
   S-Adenosyl-L-methionine + L-Homocysteine → H+ + L-Methionine + S-Adenosyl-L-homocysteine  (cytoplasm)
   Genes: G_CUJ21943__46__1

7. S-adenosylhomocysteine nucleosidase, EC 3.2.2.9
   S-Adenosyl-L-homocysteine + H2O → S-Ribosyl-L-homocysteine + Adenine  (cytoplasm)

8. S-ribosylhomocysteine cleavage enzyme, EC 4.4.1.21
   S-Ribosyl-L-homocysteine → 4,5-dihydroxy-2,3-pentanedione + L-Homocysteine  (cytoplasm)

9. Autoinducer-2 kinase
   4,5-dihydroxy-2,3-pentanedione + ATP → H+ + ADP + (4S)-4-hydroxy-5-phosphonooxypentane-2,3-dione  (cytoplasm)
   Genes: G_CUJ29494__46__1

10. Phospho-AI-2 isomerase
   (4S)-4-hydroxy-5-phosphonooxypentane-2,3-dione → 3-hydroxy-5-phosphonooxypentane-2,4-dione  (cytoplasm)

11. 3-hydroxy-2,4-pentadione 5-phosphate thiolase
   3-hydroxy-5-phosphonooxypentane-2,4-dione + CoA → Dihydroxyacetone phosphate + Acetyl-CoA  (cytoplasm)

12. L-amino acid N-acyltransferase
   Acetyl-CoA + L-Methionine ⇌ H+ + N-Acetylmethionine + CoA  (cytoplasm)
   Genes: G_CUJ70987__46__1

13. 4,5-dihydroxy-2,3-pentanedione cyclization (spontaneous)
   4,5-dihydroxy-2,3-pentanedione → (2R,4S)-2-methyl-2,4-dihydroxydihydrofuran-3-one  (cytoplasm)
   Genes: none (spontaneous)

14. (2R,4S)-2-methyl-2,3,3,4-tetrahydroxytetrahydrofuran synthesis (spontaneous)
   (2R,4S)-2-methyl-2,4-dihydroxydihydrofuran-3-one + H2O → (2R,4S)-2-methyl-2,3,3,4-tetrahydroxytetrahydrofuran  (cytoplasm)
   Genes: none (spontaneous)

15. Methionine oxidation 2 (spontaneous)
   L-Methionine + Hydrogen peroxide → H2O + L-methionine-R-sulfoxide  (cytoplasm)
   Genes: G_CUJ06415__46__1 or G_CUJ30257__46__1

16. L-methionine-R-sulfoxide reductase, EC 1.8.4.14
   Reduced thioredoxin + L-methionine-R-sulfoxide → L-Methionine + Oxidized thioredoxin + H2O  (cytoplasm)
   Genes: G_CUJ65686__46__1 or G_CUJ66913__46__1 or G_CUJ20703__46__1 or (G_CUJ65686__46__1 and G_CUJ66913__46__1) or G_CUJ06279__46__1 or G_CUI86519__46__1

17. Methionine oxidation (spontaneous)
   L-Methionine + Hydrogen peroxide → H2O + L-Methionine Sulfoxide  (cytoplasm)
   Genes: G_CUJ05464__46__1

18. L-methionine-S-oxide reductase, EC 1.8.4.14, 1.8.4.13
   Reduced thioredoxin + L-Methionine Sulfoxide → L-Methionine + Oxidized thioredoxin + H2O  (cytoplasm)
   Genes: G_CUJ65686__46__1 or G_CUJ66913__46__1 or G_CUJ20703__46__1 or (G_CUJ65686__46__1 and G_CUJ66913__46__1) or G_CUJ06279__46__1 or G_CUI86519__46__1

Genes: G_CUJ56502__46__1, G_CUJ48086__46__1, G_CUI87299__46__1, G_CUJ43670__46__1, G_CUJ69410__46__1, G_CUJ30168__46__1, G_CUI40601__46__1, G_CUI62105__46__1, G_CUI70779__46__1, G_CUJ65686__46__1, G_CUJ66913__46__1, G_CUJ20703__46__1, G_CUJ06279__46__1, G_CUI86519__46__1, G_CUJ06415__46__1, G_CUJ30257__46__1, G_CUJ29494__46__1, G_CUJ70987__46__1, G_CUJ05464__46__1, G_CUI55409__46__1, G_CUJ21943__46__1

Subsystem: Methionine Metabolism